Transport in Saccharomyces cerevisiae S288C (part 14 of 37)
Subsystem of ecYeast9-isozyme (HanhanXioyoge/ECOMAP), a genome-scale metabolic model of Saccharomyces cerevisiae S288C. It holds 5314 reactions and 664 genes.
The model file names no subsystems; reactions are grouped by the subsystem or pathway that their identifiers have in BiGG, VMH, KEGG or MetaCyc, so a group may be only a fragment of its pathway.

- H+ [cytoplasm] + L-isoleucine [cytoplasm] + 1.53047 prot_pool [cytoplasm] => H+ [extracellular] + L-isoleucine [extracellular]. L-isoleucine transport (reversible), encoded by BAP2.
- H+ [extracellular] + L-isoleucine [extracellular] + 1.53047 prot_pool [cytoplasm] => H+ [cytoplasm] + L-isoleucine [cytoplasm]. L-isoleucine transport, encoded by BAP2.
- H+ [cytoplasm] + L-isoleucine [cytoplasm] + 1.5528 prot_pool [cytoplasm] => H+ [extracellular] + L-isoleucine [extracellular]. L-isoleucine transport (reversible), encoded by TAT1.
- H+ [extracellular] + L-isoleucine [extracellular] + 1.5528 prot_pool [cytoplasm] => H+ [cytoplasm] + L-isoleucine [cytoplasm]. L-isoleucine transport, encoded by TAT1.
- H+ [cytoplasm] + L-isoleucine [cytoplasm] + 1.57342 prot_pool [cytoplasm] => H+ [extracellular] + L-isoleucine [extracellular]. L-isoleucine transport (reversible), encoded by AGP1.
- H+ [extracellular] + L-isoleucine [extracellular] + 1.57342 prot_pool [cytoplasm] => H+ [cytoplasm] + L-isoleucine [cytoplasm]. L-isoleucine transport, encoded by AGP1.
- H+ [cytoplasm] + L-isoleucine [cytoplasm] + 1.52134 prot_pool [cytoplasm] => H+ [extracellular] + L-isoleucine [extracellular]. L-isoleucine transport (reversible), encoded by BAP3.
- H+ [extracellular] + L-isoleucine [extracellular] + 1.52134 prot_pool [cytoplasm] => H+ [cytoplasm] + L-isoleucine [cytoplasm]. L-isoleucine transport, encoded by BAP3.
- H+ [cytoplasm] + L-isoleucine [cytoplasm] + 1.48275 prot_pool [cytoplasm] => H+ [extracellular] + L-isoleucine [extracellular]. L-isoleucine transport (reversible), encoded by GAP1.
- H+ [extracellular] + L-isoleucine [extracellular] + 1.48275 prot_pool [cytoplasm] => H+ [cytoplasm] + L-isoleucine [cytoplasm]. L-isoleucine transport, encoded by GAP1.
- H+ [vacuole] + L-isoleucine [vacuole] + 1.80727 prot_pool [cytoplasm] => H+ [cytoplasm] + L-isoleucine [cytoplasm]. L-isoleucine transport, encoded by AVT4.
- isocitrate [peroxisome] + NADP(+) [peroxisome] + 0.0521307 prot_pool [cytoplasm] => 2-oxoglutarate [peroxisome] + carbon dioxide [peroxisome] + NADPH [peroxisome]. isocitrate dehydrogenase (NADP+), peroxisomal (EC 1.1.1.42), encoded by IDP3.
- acetyl-CoA [peroxisome] + glyoxylate [peroxisome] + H2O [peroxisome] + 0.908435 prot_pool [cytoplasm] => (S)-malate [peroxisome] + coenzyme A [peroxisome] + H+ [peroxisome]. malate synthase (EC 2.3.3.9), encoded by MLS1.
- oxygen [peroxisome] + docosanoyl-CoA [peroxisome] + 2.71769 prot_pool [cytoplasm] => hydrogen peroxide [peroxisome] + trans-docos-2-enoyl-CoA [peroxisome]. acyl-CoA oxidase (docosanoyl-CoA) (EC 1.3.3.6), encoded by POX1.
- H2O [peroxisome] + trans-docos-2-enoyl-CoA [peroxisome] + 0.0706637 prot_pool [cytoplasm] => (R)-3-hydroxydocosanoyl-CoA [peroxisome]. 2-enoyl-CoA hydratase (3-hydroxydocosanoyl-CoA) (EC 1.1.1.n12, 4.2.1.119), encoded by FOX2.
- NAD [peroxisome] + (R)-3-hydroxydocosanoyl-CoA [peroxisome] + 0.0706637 prot_pool [cytoplasm] => H+ [peroxisome] + NADH [peroxisome] + 3-oxodocosanoyl-CoA [peroxisome]. 3-hydroxyacyl-CoA dehydrogenase (3-oxodocosanoyl-CoA) (EC 1.1.1.n12, 4.2.1.119), encoded by FOX2.
- coenzyme A [peroxisome] + 3-oxodocosanoyl-CoA [peroxisome] + 0.839527 prot_pool [cytoplasm] => acetyl-CoA [peroxisome] + icosanoyl-CoA [peroxisome]. acetyl-CoA C-acyltransferase (icosanoyl-CoA) (EC 2.3.1.16), encoded by POT1.
- oxygen [peroxisome] + icosanoyl-CoA [peroxisome] + 2.71769 prot_pool [cytoplasm] => hydrogen peroxide [peroxisome] + trans-icos-2-enoyl-CoA [peroxisome]. acyl-CoA oxidase (icosanoyl-CoA) (EC 1.3.3.6), encoded by POX1.
- H2O [peroxisome] + trans-icos-2-enoyl-CoA [peroxisome] + 0.0706637 prot_pool [cytoplasm] => (R)-3-hydroxyicosanoyl-CoA [peroxisome]. 2-enoyl-CoA hydratase (3-hydroxyicosanoyl-CoA) (EC 1.1.1.n12, 4.2.1.119), encoded by FOX2.
- NAD [peroxisome] + (R)-3-hydroxyicosanoyl-CoA [peroxisome] + 0.0706637 prot_pool [cytoplasm] => H+ [peroxisome] + NADH [peroxisome] + 3-oxoicosanoyl-CoA [peroxisome]. 3-hydroxyacyl-CoA dehydrogenase (3-oxoicosanoyl-CoA) (EC 1.1.1.n12, 4.2.1.119), encoded by FOX2.
- coenzyme A [peroxisome] + 3-oxoicosanoyl-CoA [peroxisome] + 0.839527 prot_pool [cytoplasm] => acetyl-CoA [peroxisome] + stearoyl-CoA [peroxisome]. acetyl-CoA C-acyltransferase (stearoyl-CoA) (EC 2.3.1.16), encoded by POT1.
- oxygen [peroxisome] + stearoyl-CoA [peroxisome] + 2.71769 prot_pool [cytoplasm] => hydrogen peroxide [peroxisome] + trans-octadec-2-enoyl-CoA [peroxisome]. acyl-CoA oxidase (octadecanoyl-CoA) (EC 1.3.3.6), encoded by POX1.
- H2O [peroxisome] + trans-octadec-2-enoyl-CoA [peroxisome] + 0.0706637 prot_pool [cytoplasm] => 3-hydroxyoctadecanoyl-CoA [peroxisome]. 2-enoyl-CoA hydratase (3-hydroxyoctadecanoyl-CoA) (EC 1.1.1.n12, 4.2.1.119), encoded by FOX2.
- 3-hydroxyoctadecanoyl-CoA [peroxisome] + NAD [peroxisome] + 0.0706637 prot_pool [cytoplasm] => 3-oxooctadecanoyl-CoA [peroxisome] + H+ [peroxisome] + NADH [peroxisome]. 3-hydroxyacyl-CoA dehydrogenase (3-oxooctadecanoyl-CoA) (EC 1.1.1.n12, 4.2.1.119), encoded by FOX2.
- 3-oxooctadecanoyl-CoA [peroxisome] + coenzyme A [peroxisome] + 0.839527 prot_pool [cytoplasm] => acetyl-CoA [peroxisome] + palmitoyl-CoA [peroxisome]. acetyl-CoA C-acyltransferase (palmitoyl-CoA) (EC 2.3.1.16), encoded by POT1.
- AMP [peroxisome] + diphosphate [peroxisome] + palmitoyl-CoA [peroxisome] + 66.1419 prot_pool [cytoplasm] => ATP [peroxisome] + coenzyme A [peroxisome] + palmitate [peroxisome]. fatty-acid--CoA ligase (hexadecanoate) (reversible) (EC 6.2.1.3), encoded by FAA2.
- palmitate [peroxisome] + 4.45237 prot_pool [cytoplasm] => palmitate [cytoplasm]. fatty acid transport (reversible), encoded by PXA2 and PXA1.
- palmitate [cytoplasm] + 3.95724 prot_pool [cytoplasm] => palmitate [extracellular]. hexadecanoate (n-C16:0) transport (reversible), encoded by FAT1.
- palmitate [extracellular] + 3.95724 prot_pool [cytoplasm] => palmitate [cytoplasm]. hexadecanoate (n-C16:0) transport, encoded by FAT1.
- palmitate [cytoplasm] => palmitate [endoplasmic reticulum membrane]. palmitate transport, cytoplasm-ER membrane, no gene assigned.
- coenzyme A [endoplasmic reticulum membrane] + ATP [endoplasmic reticulum membrane] + palmitate [endoplasmic reticulum membrane] + 745.843 prot_pool [cytoplasm] => palmitoyl-CoA [endoplasmic reticulum membrane] + AMP [endoplasmic reticulum membrane] + diphosphate [endoplasmic reticulum membrane]. fatty-acid--CoA ligase (hexadecanoate), ER membrane (EC 6.2.1.3), encoded by FAA1.
- H+ [endoplasmic reticulum membrane] + palmitoyl-CoA [endoplasmic reticulum membrane] + oxygen [endoplasmic reticulum membrane] + NADH [endoplasmic reticulum membrane] + 32.4461 prot_pool [cytoplasm] => 2 H2O [endoplasmic reticulum membrane] + palmitoleoyl-CoA(4-) [endoplasmic reticulum membrane] + NAD [endoplasmic reticulum membrane]. palmitoyl-CoA desaturase (n-C16:0CoA -> n-C16:1CoA), ER membrane (EC 1.14.19.1), encoded by OLE1.
- 2 H+ [endoplasmic reticulum membrane] + palmitoleoyl-CoA(4-) [endoplasmic reticulum membrane] + glycerol 3-phosphate [endoplasmic reticulum membrane] + 253.102 prot_pool [cytoplasm] => coenzyme A [endoplasmic reticulum membrane] + 1-acyl-sn-glycerol 3-phosphate (16:1) [endoplasmic reticulum membrane]. glycerol-3-phosphate acyltransferase (16:1), ER membrane (EC 2.3.1.15, 2.3.1.42), encoded by GPT2.
- oleoyl-CoA [endoplasmic reticulum membrane] + 1-acyl-sn-glycerol 3-phosphate (16:1) [endoplasmic reticulum membrane] + 0.278905 prot_pool [cytoplasm] => coenzyme A [endoplasmic reticulum membrane] + phosphatidate (1-16:1, 2-18:1) [endoplasmic reticulum membrane]. 1-acyl-sn-glycerol-3-phosphate acyltransferase (1-16:1, 2-18:1), ER membrane (EC 2.3.1.23, 2.3.1.51), encoded by SLC1.
- phosphatidate (1-16:1, 2-18:1) [endoplasmic reticulum membrane] => phosphatidate (1-16:1, 2-18:1) [vacuolar membrane]. phosphatidate (1-16:1, 2-18:1) transport, ER membrane-vacuolar membrane, no gene assigned.
- H2O [vacuolar membrane] + phosphatidate (1-16:1, 2-18:1) [vacuolar membrane] + 0.0963013 prot_pool [cytoplasm] => phosphate [vacuolar membrane] + diglyceride (1-16:1, 2-18:1) [vacuolar membrane] + 2 H+ [vacuolar membrane]. PA phosphatase (1-16:1, 2-18:1), vacuolar membrane (EC 3.1.3.4, 3.1.3.81), encoded by DPP1.
- phosphatidate (1-16:1, 2-18:1) [vacuolar membrane] => phosphatidate (1-16:1, 2-18:1) [endoplasmic reticulum membrane]. phosphatidate (1-16:1, 2-18:1) transport, ER membrane-vacuolar membrane (reversible), no gene assigned.
- phosphatidate (1-16:1, 2-18:1) [endoplasmic reticulum membrane] => phosphatidate (1-16:1, 2-18:1) [cell envelope]. phosphatidate (1-16:1, 2-18:1) transport, cell envelope-ER membrane (reversible), no gene assigned.
- phosphatidate (1-16:1, 2-18:1) [cell envelope] => phosphatidate (1-16:1, 2-18:1) [endoplasmic reticulum membrane]. phosphatidate (1-16:1, 2-18:1) transport, cell envelope-ER membrane, no gene assigned.
- phosphatidate (1-16:1, 2-18:1) [endoplasmic reticulum membrane] => 0.672924 phosphatidate backbone [endoplasmic reticulum membrane] + 0.254413 C16:1 chain [cytoplasm] + 0.282467 C18:1 chain [cytoplasm]. phosphatidate (1-16:1, 2-18:1) [endoplasmic reticulum membrane] SLIME rxn, no gene assigned.
- oleoyl-CoA [endoplasmic reticulum membrane] + 1-acyl-sn-glycerol 3-phosphate (16:1) [endoplasmic reticulum membrane] + 0.594469 prot_pool [cytoplasm] => coenzyme A [endoplasmic reticulum membrane] + phosphatidate (1-16:1, 2-18:1) [endoplasmic reticulum membrane]. 1-acyl-sn-glycerol-3-phosphate acyltransferase (1-16:1, 2-18:1), ER membrane (EC 2.3.1.23, 2.3.1.51), encoded by ALE1.
- 2 H+ [endoplasmic reticulum membrane] + palmitoleoyl-CoA(4-) [endoplasmic reticulum membrane] + dihydroxyacetone phosphate [endoplasmic reticulum membrane] + 259.302 prot_pool [cytoplasm] => coenzyme A [endoplasmic reticulum membrane] + acylglycerone phosphate (16:1) [endoplasmic reticulum membrane]. dihydroxyacetone phosphate acyltransferase (16:1), ER membrane (EC 2.3.1.15, 2.3.1.42), encoded by SCT1.
- H+ [endoplasmic reticulum membrane] + NADPH [endoplasmic reticulum membrane] + acylglycerone phosphate (16:1) [endoplasmic reticulum membrane] + 0.09115 prot_pool [cytoplasm] => NADP(+) [endoplasmic reticulum membrane] + 1-acyl-sn-glycerol 3-phosphate (16:1) [endoplasmic reticulum membrane]. acyl dhap reductase (16:1), ER membrane (EC 1.1.1.101), encoded by AYR1.
- 2 H+ [endoplasmic reticulum membrane] + palmitoleoyl-CoA(4-) [endoplasmic reticulum membrane] + dihydroxyacetone phosphate [endoplasmic reticulum membrane] + 253.102 prot_pool [cytoplasm] => coenzyme A [endoplasmic reticulum membrane] + acylglycerone phosphate (16:1) [endoplasmic reticulum membrane]. dihydroxyacetone phosphate acyltransferase (16:1), ER membrane (EC 2.3.1.15, 2.3.1.42), encoded by GPT2.
- palmitoleoyl-CoA(4-) [endoplasmic reticulum membrane] + 1-acyl-sn-glycerol 3-phosphate (16:0) [endoplasmic reticulum membrane] + 0.594469 prot_pool [cytoplasm] => coenzyme A [endoplasmic reticulum membrane] + phosphatidate (1-16:0, 2-16:1) [endoplasmic reticulum membrane]. 1-acyl-sn-glycerol-3-phosphate acyltransferase (1-16:0, 2-16:1), ER membrane (EC 2.3.1.23, 2.3.1.51), encoded by ALE1.
- palmitoleoyl-CoA(4-) [endoplasmic reticulum membrane] => palmitoleoyl-CoA(4-) [cytoplasm]. palmitoleoyl-CoA transport, cytoplasm-ER membrane (reversible), no gene assigned.
- ATP [cytoplasm] + H2O [cytoplasm] + palmitoleoyl-CoA(4-) [cytoplasm] + 6.87718 prot_pool [cytoplasm] => ADP [cytoplasm] + H+ [cytoplasm] + phosphate [cytoplasm] + palmitoleoyl-CoA(4-) [peroxisome]. fatty acyl-CoA transport via ABC system (C16:1), encoded by PXA2 and PXA1.
- AMP [peroxisome] + diphosphate [peroxisome] + palmitoleoyl-CoA(4-) [peroxisome] + 66.1419 prot_pool [cytoplasm] => ATP [peroxisome] + coenzyme A [peroxisome] + palmitoleate [peroxisome]. fatty-acid--CoA ligase (hexadecenoate), peroxisome (reversible) (EC 6.2.1.3), encoded by FAA2.
- ATP [peroxisome] + coenzyme A [peroxisome] + palmitoleate [peroxisome] + 799.215 prot_pool [cytoplasm] => AMP [peroxisome] + diphosphate [peroxisome] + palmitoleoyl-CoA(4-) [peroxisome]. fatty-acid--CoA ligase (hexadecenoate), peroxisome (EC 6.2.1.3), encoded by FAA2.
- H2O [peroxisome] + palmitoleoyl-CoA(4-) [peroxisome] + 0.12567 prot_pool [cytoplasm] => coenzyme A [peroxisome] + H+ [peroxisome] + palmitoleate [peroxisome]. peroxisomal acyl-CoA thioesterase (16:1) (EC 3.1.2.2), encoded by TES1.
- 4 H+ [peroxisome] + oxygen [peroxisome] + palmitoleoyl-CoA(4-) [peroxisome] + 2.71769 prot_pool [cytoplasm] => hydrogen peroxide [peroxisome] + trans-2,cis-9-hexadecadienoyl-CoA [peroxisome]. acyl-CoA oxidase (palmitoleoyl-CoA) (EC 1.3.3.6), encoded by POX1.
- H2O [peroxisome] + trans-2,cis-9-hexadecadienoyl-CoA [peroxisome] + 0.0706637 prot_pool [cytoplasm] => (R)-3-hydroxy-cis-hexadec-9-enoyl-CoA [peroxisome]. 2-enoyl-CoA hydratase (3-hydroxy-cis-hexadec-9-enoyl-CoA) (EC 1.1.1.n12, 4.2.1.119), encoded by FOX2.
- NAD [peroxisome] + (R)-3-hydroxy-cis-hexadec-9-enoyl-CoA [peroxisome] + 0.0706637 prot_pool [cytoplasm] => H+ [peroxisome] + NADH [peroxisome] + 3-oxo-cis-hexadec-9-enoyl-CoA [peroxisome]. 3-hydroxyacyl-CoA dehydrogenase (3-oxo-cis-hexadec-9-enoyl-CoA) (EC 1.1.1.n12, 4.2.1.119), encoded by FOX2.
- coenzyme A [peroxisome] + 3-oxo-cis-hexadec-9-enoyl-CoA [peroxisome] + 0.839527 prot_pool [cytoplasm] => acetyl-CoA [peroxisome] + cis-tetradec-7-enoyl-CoA [peroxisome]. acetyl-CoA C-acyltransferase (cis-tetradec-7-enoyl-CoA) (EC 2.3.1.16), encoded by POT1.
- oxygen [peroxisome] + cis-tetradec-7-enoyl-CoA [peroxisome] + 2.71769 prot_pool [cytoplasm] => hydrogen peroxide [peroxisome] + trans-2,cis-7-tetradecadienoyl-CoA [peroxisome]. acyl-CoA oxidase (cis-tetradec-7-enoyl-CoA) (EC 1.3.3.6), encoded by POX1.
- H2O [peroxisome] + trans-2,cis-7-tetradecadienoyl-CoA [peroxisome] + 0.0706637 prot_pool [cytoplasm] => (R)-3-hydroxy-cis-tetradec-7-enoyl-CoA [peroxisome]. 2-enoyl-CoA hydratase (3-hydroxy-cis-tetradec-7-enoyl-CoA) (EC 1.1.1.n12, 4.2.1.119), encoded by FOX2.
- NAD [peroxisome] + (R)-3-hydroxy-cis-tetradec-7-enoyl-CoA [peroxisome] + 0.0706637 prot_pool [cytoplasm] => H+ [peroxisome] + NADH [peroxisome] + 3-oxo-cis-tetradec-7-enoyl-CoA [peroxisome]. 3-hydroxyacyl-CoA dehydrogenase (3-oxo-cis-tetradec-7-enoyl-CoA) (EC 1.1.1.n12, 4.2.1.119), encoded by FOX2.
- coenzyme A [peroxisome] + 3-oxo-cis-tetradec-7-enoyl-CoA [peroxisome] + 0.839527 prot_pool [cytoplasm] => acetyl-CoA [peroxisome] + cis-dodec-5-enoyl-CoA [peroxisome]. acetyl-CoA C-acyltransferase (cis-dodec-5-enoyl-CoA) (EC 2.3.1.16), encoded by POT1.
- oxygen [peroxisome] + cis-dodec-5-enoyl-CoA [peroxisome] + 2.71769 prot_pool [cytoplasm] => hydrogen peroxide [peroxisome] + trans-2,cis-5-dodecadienoyl-CoA [peroxisome]. acyl-CoA oxidase (cis-dodec-5-enoyl-CoA) (EC 1.3.3.6), encoded by POX1.
- H2O [peroxisome] + trans-2,cis-5-dodecadienoyl-CoA [peroxisome] + 0.0706637 prot_pool [cytoplasm] => (R)-3-hydroxy-cis-dodec-5-enoyl-CoA [peroxisome]. 2-enoyl-CoA hydratase (3-hydroxy-cis-dodec-5-enoyl-CoA) (EC 1.1.1.n12, 4.2.1.119), encoded by FOX2.
- NAD [peroxisome] + (R)-3-hydroxy-cis-dodec-5-enoyl-CoA [peroxisome] + 0.0706637 prot_pool [cytoplasm] => H+ [peroxisome] + NADH [peroxisome] + 3-oxo-cis-dodec-5-enoyl-CoA [peroxisome]. 3-hydroxyacyl-CoA dehydrogenase (3-oxo-cis-dodec-5-enoyl-CoA) (EC 1.1.1.n12, 4.2.1.119), encoded by FOX2.
- coenzyme A [peroxisome] + 3-oxo-cis-dodec-5-enoyl-CoA [peroxisome] + 0.839527 prot_pool [cytoplasm] => acetyl-CoA [peroxisome] + cis-dec-3-enoyl-CoA [peroxisome]. acetyl-CoA C-acyltransferase (cis-dec-3-enoyl-CoA) (EC 2.3.1.16), encoded by POT1.
- cis-dec-3-enoyl-CoA [peroxisome] + 1.35462 prot_pool [cytoplasm] => 4 H+ [peroxisome] + trans-dec-2-enoyl-CoA [peroxisome]. delta3,delta2-enoyl-CoA isomerase (cis-dec-3-enoyl-CoA) (EC 5.3.3.8), encoded by ECI1.
- H2O [peroxisome] + trans-dec-2-enoyl-CoA [peroxisome] + 0.0706637 prot_pool [cytoplasm] => (R)-3-hydroxydecanoyl-CoA [peroxisome]. 2-enoyl-CoA hydratase (3-hydroxydecanoyl-CoA) (EC 1.1.1.n12, 4.2.1.119), encoded by FOX2.
- (R)-3-hydroxydecanoyl-CoA [peroxisome] + NAD [peroxisome] + 0.0706637 prot_pool [cytoplasm] => 3-oxodecanoyl-CoA [peroxisome] + H+ [peroxisome] + NADH [peroxisome]. 3-hydroxyacyl-CoA dehydrogenase (3-oxodecanoyl-CoA) (EC 1.1.1.n12, 4.2.1.119), encoded by FOX2.
- 3-oxodecanoyl-CoA [peroxisome] + coenzyme A [peroxisome] + 0.839527 prot_pool [cytoplasm] => acetyl-CoA [peroxisome] + octanoyl-CoA [peroxisome]. acetyl-CoA C-acyltransferase (octanoyl-CoA) (EC 2.3.1.16), encoded by POT1.
- AMP [peroxisome] + diphosphate [peroxisome] + octanoyl-CoA [peroxisome] + 66.1419 prot_pool [cytoplasm] => ATP [peroxisome] + coenzyme A [peroxisome] + octanoate [peroxisome]. fatty-acid--CoA ligase (octanoate) (reversible) (EC 6.2.1.3), encoded by FAA2.
- ATP [peroxisome] + coenzyme A [peroxisome] + octanoate [peroxisome] + 799.215 prot_pool [cytoplasm] => AMP [peroxisome] + diphosphate [peroxisome] + octanoyl-CoA [peroxisome]. fatty-acid--CoA ligase (octanoate) (EC 6.2.1.3), encoded by FAA2.
- H2O [peroxisome] + octanoyl-CoA [peroxisome] + 0.12567 prot_pool [cytoplasm] => coenzyme A [peroxisome] + H+ [peroxisome] + octanoate [peroxisome]. peroxisomal acyl-CoA thioesterase (EC 3.1.2.2), encoded by TES1.
- octanoate [peroxisome] => octanoate [cytoplasm]. fatty acid transport (reversible), no gene assigned.
- octanoate [cytoplasm] => octanoate [peroxisome]. fatty acid transport, no gene assigned.
- octanoate [cytoplasm] => octanoate [extracellular]. octanoate (n-C8:0) transport (reversible), no gene assigned.
- octanoate [extracellular] => octanoate [cytoplasm]. octanoate (n-C8:0) transport, no gene assigned.
- octanoyl-CoA [peroxisome] + oxygen [peroxisome] + 6.72767 prot_pool [cytoplasm] => hydrogen peroxide [peroxisome] + trans-oct-2-enoyl-CoA [peroxisome]. acyl-CoA oxidase (octanoyl-CoA) (EC 1.3.3.6), encoded by POX1.
- 4 H+ [peroxisome] + H2O [peroxisome] + trans-oct-2-enoyl-CoA [peroxisome] + 0.0706637 prot_pool [cytoplasm] => (R)-3-hydroxyoctanoyl-CoA [peroxisome]. 2-enoyl-CoA hydratase (3-hydroxyoctanoyl-CoA) (EC 1.1.1.n12, 4.2.1.119), encoded by FOX2.
- NAD [peroxisome] + (R)-3-hydroxyoctanoyl-CoA [peroxisome] + 0.0706637 prot_pool [cytoplasm] => H+ [peroxisome] + NADH [peroxisome] + 3-oxooctanoyl-CoA [peroxisome]. 3-hydroxyacyl-CoA dehydrogenase (3-oxooctanoyl-CoA) (EC 1.1.1.n12, 4.2.1.119), encoded by FOX2.
- coenzyme A [peroxisome] + 3-oxooctanoyl-CoA [peroxisome] + 0.839527 prot_pool [cytoplasm] => acetyl-CoA [peroxisome] + hexanoyl-CoA [peroxisome]. acetyl-CoA C-acyltransferase (hexanoyl-CoA) (EC 2.3.1.16), encoded by POT1.
- H2O [peroxisome] + hexanoyl-CoA [peroxisome] + 931.944 prot_pool [cytoplasm] => coenzyme A [peroxisome] + 5 H+ [peroxisome] + hexanoate [peroxisome]. peroxisomal acyl-CoA thioesterase (6:0) (EC 3.1.2.2), encoded by TES1.
- hexanoate [peroxisome] => hexanoate [cytoplasm]. hexanoate (n-C6:0) transport, cytoplasm-peroxisome (reversible), no gene assigned.
- hexanoate [cytoplasm] + 1.47462 prot_pool [cytoplasm] => hexanoate [extracellular]. hexanoate (n-C6:0) transport (reversible), encoded by AQR1.
- hexanoate [extracellular] + 1.47462 prot_pool [cytoplasm] => hexanoate [cytoplasm]. hexanoate (n-C6:0) transport, encoded by AQR1.
- hexanoate [cytoplasm] => hexanoate [peroxisome]. hexanoate (n-C6:0) transport, cytoplasm-peroxisome, no gene assigned.
- oxygen [peroxisome] + hexanoyl-CoA [peroxisome] + 2.71769 prot_pool [cytoplasm] => hydrogen peroxide [peroxisome] + trans-hex-2-enoyl-CoA [peroxisome]. acyl-CoA oxidase (hexanoyl-CoA) (EC 1.3.3.6), encoded by POX1.
- H2O [peroxisome] + trans-hex-2-enoyl-CoA [peroxisome] + 0.0706637 prot_pool [cytoplasm] => (R)-3-hydroxyhexanoyl-CoA [peroxisome]. 2-enoyl-CoA hydratase (3-hydroxyhexanoyl-CoA) (EC 1.1.1.n12, 4.2.1.119), encoded by FOX2.
- NAD [peroxisome] + (R)-3-hydroxyhexanoyl-CoA [peroxisome] + 0.0706637 prot_pool [cytoplasm] => H+ [peroxisome] + NADH [peroxisome] + 3-oxohexanoyl-CoA [peroxisome]. 3-hydroxyacyl-CoA dehydrogenase (3-oxohexanoyl-CoA) (EC 1.1.1.n12, 4.2.1.119), encoded by FOX2.
- coenzyme A [peroxisome] + 3-oxohexanoyl-CoA [peroxisome] + 0.839527 prot_pool [cytoplasm] => acetyl-CoA [peroxisome] + butanoyl-CoA [peroxisome]. acetyl-CoA C-acyltransferase (butanoyl-CoA) (EC 2.3.1.16), encoded by POT1.
- H2O [peroxisome] + butanoyl-CoA [peroxisome] + 0.12567 prot_pool [cytoplasm] => coenzyme A [peroxisome] + 5 H+ [peroxisome] + butyrate [peroxisome]. peroxisomal acyl-CoA thioesterase (4:0) (EC 3.1.2.2), encoded by TES1.
- butyrate [peroxisome] => butyrate [cytoplasm]. butyrate (n-C4:0) transport, cytoplasm-peroxisome (reversible), no gene assigned.
- butyrate [cytoplasm] + 1.47462 prot_pool [cytoplasm] => butyrate [extracellular]. butyrate (n-C4:0) transport (reversible), encoded by AQR1.
- butyrate [extracellular] + 1.47462 prot_pool [cytoplasm] => butyrate [cytoplasm]. butyrate (n-C4:0) transport, encoded by AQR1.
- butyrate [cytoplasm] => butyrate [peroxisome]. butyrate (n-C4:0) transport, cytoplasm-peroxisome, no gene assigned.
- oxygen [peroxisome] + butanoyl-CoA [peroxisome] + 2.71769 prot_pool [cytoplasm] => hydrogen peroxide [peroxisome] + but-2-enoyl-CoA [peroxisome]. acyl-CoA oxidase (butanoyl-CoA) (EC 1.3.3.6), encoded by POX1.
- H2O [peroxisome] + but-2-enoyl-CoA [peroxisome] + 0.0706637 prot_pool [cytoplasm] => 4 H+ [peroxisome] + (R)-3-hydroxybutanoyl-CoA [peroxisome]. 2-enoyl-CoA hydratase (3-hydroxybutanoyl-CoA) (EC 1.1.1.n12, 4.2.1.119), encoded by FOX2.
- NAD [peroxisome] + (R)-3-hydroxybutanoyl-CoA [peroxisome] + 0.0706637 prot_pool [cytoplasm] => H+ [peroxisome] + NADH [peroxisome] + acetoacetyl-CoA [peroxisome]. 3-hydroxyacyl-CoA dehydrogenase (3-oxobutanoyl-CoA) (EC 1.1.1.n12, 4.2.1.119), encoded by FOX2.
- coenzyme A [peroxisome] + acetoacetyl-CoA [peroxisome] + 0.839527 prot_pool [cytoplasm] => 2 acetyl-CoA [peroxisome]. acetyl-CoA C-acyltransferase (acetyl-CoA) (EC 2.3.1.16), encoded by POT1.
- butanoyl-CoA [peroxisome] => butanoyl-CoA [mitochondrion]. butyryl-CoA transport, mitochondrial, no gene assigned.
- ethanol [mitochondrion] + butanoyl-CoA [mitochondrion] + 1.89833 prot_pool [cytoplasm] => coenzyme A [mitochondrion] + ethyl butanoate [mitochondrion]. alcohol acyltransferase (butyryl-CoA) (EC 2.3.1.84), encoded by EHT1.
- coenzyme A [mitochondrion] + ethyl butanoate [mitochondrion] + 0.0166171 prot_pool [cytoplasm] => ethanol [mitochondrion] + butanoyl-CoA [mitochondrion]. alcohol acyltransferase (butyryl-CoA) (reversible) (EC 2.3.1.84), encoded by EHT1.
- ethanol [mitochondrion] => ethanol [cytoplasm]. ethanol transport, mitochondrial (reversible), no gene assigned.
- ethanol [cytoplasm] => ethanol [extracellular]. ethanol transport, no gene assigned.
- ethanol [extracellular] => ethanol [cytoplasm]. ethanol transport (reversible), no gene assigned.
- ethanol [cytoplasm] => ethanol [mitochondrion]. ethanol transport, mitochondrial, no gene assigned.
- ethanol [mitochondrion] + hexanoyl-CoA [mitochondrion] + 1.89833 prot_pool [cytoplasm] => coenzyme A [mitochondrion] + ethyl hexanoate [mitochondrion]. alcohol acyltransferase (hexanoyl-CoA) (EC 2.3.1.84), encoded by EHT1.
- coenzyme A [mitochondrion] + ethyl hexanoate [mitochondrion] + 0.0166171 prot_pool [cytoplasm] => ethanol [mitochondrion] + hexanoyl-CoA [mitochondrion]. alcohol acyltransferase (hexanoyl-CoA) (reversible) (EC 2.3.1.84), encoded by EHT1.
- ethanol [mitochondrion] + hexanoyl-CoA [mitochondrion] + 1.9157 prot_pool [cytoplasm] => coenzyme A [mitochondrion] + ethyl hexanoate [mitochondrion]. alcohol acyltransferase (hexanoyl-CoA) (EC 2.3.1.84), encoded by EEB1.
- coenzyme A [mitochondrion] + ethyl hexanoate [mitochondrion] + 0.0167691 prot_pool [cytoplasm] => ethanol [mitochondrion] + hexanoyl-CoA [mitochondrion]. alcohol acyltransferase (hexanoyl-CoA) (reversible) (EC 2.3.1.84), encoded by EEB1.
- ethanol [mitochondrion] + octanoyl-CoA [mitochondrion] + 1.89833 prot_pool [cytoplasm] => coenzyme A [mitochondrion] + ethyl octanoate [mitochondrion]. alcohol acyltransferase (octanoyl-CoA) (EC 2.3.1.84), encoded by EHT1.
- coenzyme A [mitochondrion] + ethyl octanoate [mitochondrion] + 0.0166171 prot_pool [cytoplasm] => ethanol [mitochondrion] + octanoyl-CoA [mitochondrion]. alcohol acyltransferase (octanoyl-CoA) (reversible) (EC 2.3.1.84), encoded by EHT1.
- ethanol [mitochondrion] + octanoyl-CoA [mitochondrion] + 1.9157 prot_pool [cytoplasm] => coenzyme A [mitochondrion] + ethyl octanoate [mitochondrion]. alcohol acyltransferase (octanoyl-CoA) (EC 2.3.1.84), encoded by EEB1.
- coenzyme A [mitochondrion] + ethyl octanoate [mitochondrion] + 0.0167691 prot_pool [cytoplasm] => ethanol [mitochondrion] + octanoyl-CoA [mitochondrion]. alcohol acyltransferase (octanoyl-CoA) (reversible) (EC 2.3.1.84), encoded by EEB1.
- ethanol [mitochondrion] + butanoyl-CoA [mitochondrion] + 1.9157 prot_pool [cytoplasm] => coenzyme A [mitochondrion] + ethyl butanoate [mitochondrion]. alcohol acyltransferase (butyryl-CoA) (EC 2.3.1.84), encoded by EEB1.
- coenzyme A [mitochondrion] + ethyl butanoate [mitochondrion] + 0.0167691 prot_pool [cytoplasm] => ethanol [mitochondrion] + butanoyl-CoA [mitochondrion]. alcohol acyltransferase (butyryl-CoA) (reversible) (EC 2.3.1.84), encoded by EEB1.
- ethanol [mitochondrion] + decanoyl-CoA [mitochondrion] + 1.89833 prot_pool [cytoplasm] => coenzyme A [mitochondrion] + ethyl decanoate [mitochondrion]. alcohol acyltransferase (decanoyl-CoA) (EC 2.3.1.84), encoded by EHT1.
- coenzyme A [mitochondrion] + ethyl decanoate [mitochondrion] + 0.0166171 prot_pool [cytoplasm] => ethanol [mitochondrion] + decanoyl-CoA [mitochondrion]. alcohol acyltransferase (decanoyl-CoA) (reversible) (EC 2.3.1.84), encoded by EHT1.
- ethanol [mitochondrion] + decanoyl-CoA [mitochondrion] + 1.9157 prot_pool [cytoplasm] => coenzyme A [mitochondrion] + ethyl decanoate [mitochondrion]. alcohol acyltransferase (decanoyl-CoA) (EC 2.3.1.84), encoded by EEB1.
- coenzyme A [mitochondrion] + ethyl decanoate [mitochondrion] + 0.0167691 prot_pool [cytoplasm] => ethanol [mitochondrion] + decanoyl-CoA [mitochondrion]. alcohol acyltransferase (decanoyl-CoA) (reversible) (EC 2.3.1.84), encoded by EEB1.
- ethanol [mitochondrion] + propionyl-CoA [mitochondrion] + 1.89833 prot_pool [cytoplasm] => coenzyme A [mitochondrion] + ethyl propionate [mitochondrion]. alcohol acyltransferase (propionyl-CoA) (EC 2.3.1.84), encoded by EHT1.
- coenzyme A [mitochondrion] + ethyl propionate [mitochondrion] + 0.0166171 prot_pool [cytoplasm] => ethanol [mitochondrion] + propionyl-CoA [mitochondrion]. alcohol acyltransferase (propionyl-CoA) (reversible) (EC 2.3.1.84), encoded by EHT1.
- ethanol [mitochondrion] + propionyl-CoA [mitochondrion] + 1.9157 prot_pool [cytoplasm] => coenzyme A [mitochondrion] + ethyl propionate [mitochondrion]. alcohol acyltransferase (propionyl-CoA) (EC 2.3.1.84), encoded by EEB1.
- coenzyme A [mitochondrion] + ethyl propionate [mitochondrion] + 0.0167691 prot_pool [cytoplasm] => ethanol [mitochondrion] + propionyl-CoA [mitochondrion]. alcohol acyltransferase (propionyl-CoA) (reversible) (EC 2.3.1.84), encoded by EEB1.
- propionyl-CoA [mitochondrion] => propionyl-CoA [peroxisome]. propionyl-CoA transport, mitochondrial (reversible), no gene assigned.
- AMP [peroxisome] + diphosphate [peroxisome] + propionyl-CoA [peroxisome] + 61.7249 prot_pool [cytoplasm] => ATP [peroxisome] + coenzyme A [peroxisome] + propionate [peroxisome]. short-chain-fatty-acid-CoA ligase (propionate) (reversible) (EC 6.2.1.3), encoded by FAA1.
- ATP [peroxisome] + coenzyme A [peroxisome] + propionate [peroxisome] + 745.843 prot_pool [cytoplasm] => AMP [peroxisome] + diphosphate [peroxisome] + propionyl-CoA [peroxisome]. short-chain-fatty-acid-CoA ligase (propionate) (EC 6.2.1.3), encoded by FAA1.
- AMP [peroxisome] + diphosphate [peroxisome] + propionyl-CoA [peroxisome] + 66.1419 prot_pool [cytoplasm] => ATP [peroxisome] + coenzyme A [peroxisome] + propionate [peroxisome]. short-chain-fatty-acid-CoA ligase (propionate) (reversible) (EC 6.2.1.3), encoded by FAA2.
- ATP [peroxisome] + coenzyme A [peroxisome] + propionate [peroxisome] + 799.215 prot_pool [cytoplasm] => AMP [peroxisome] + diphosphate [peroxisome] + propionyl-CoA [peroxisome]. short-chain-fatty-acid-CoA ligase (propionate) (EC 6.2.1.3), encoded by FAA2.
- AMP [peroxisome] + diphosphate [peroxisome] + propionyl-CoA [peroxisome] + 61.7891 prot_pool [cytoplasm] => ATP [peroxisome] + coenzyme A [peroxisome] + propionate [peroxisome]. short-chain-fatty-acid-CoA ligase (propionate) (reversible) (EC 6.2.1.3), encoded by FAA3.
- ATP [peroxisome] + coenzyme A [peroxisome] + propionate [peroxisome] + 746.619 prot_pool [cytoplasm] => AMP [peroxisome] + diphosphate [peroxisome] + propionyl-CoA [peroxisome]. short-chain-fatty-acid-CoA ligase (propionate) (EC 6.2.1.3), encoded by FAA3.
- AMP [peroxisome] + diphosphate [peroxisome] + propionyl-CoA [peroxisome] + 61.2501 prot_pool [cytoplasm] => ATP [peroxisome] + coenzyme A [peroxisome] + propionate [peroxisome]. short-chain-fatty-acid-CoA ligase (propionate) (reversible) (EC 6.2.1.3), encoded by FAA4.
- ATP [peroxisome] + coenzyme A [peroxisome] + propionate [peroxisome] + 740.105 prot_pool [cytoplasm] => AMP [peroxisome] + diphosphate [peroxisome] + propionyl-CoA [peroxisome]. short-chain-fatty-acid-CoA ligase (propionate) (EC 6.2.1.3), encoded by FAA4.
- propionyl-CoA [peroxisome] => propionyl-CoA [mitochondrion]. propionyl-CoA transport, mitochondrial, no gene assigned.
- propionate [peroxisome] => propionate [cytoplasm]. propionate transport, cytosol, no gene assigned.
- propionate [cytoplasm] => propionate [peroxisome]. propionate transport, cytosol (reversible), no gene assigned.
- ethyl propionate [mitochondrion] => ethyl propionate [cytoplasm]. ethyl propionate transport, mitochondrial, no gene assigned.
- ethyl propionate [cytoplasm] => ethyl propionate [mitochondrion]. ethyl propionate transport, mitochondrial (reversible), no gene assigned.
- ethyl propionate [cytoplasm] + 1.47462 prot_pool [cytoplasm] => ethyl propionate [extracellular]. ethyl propionate transport, encoded by AQR1.
- ethyl propionate [cytoplasm] + 1.56676 prot_pool [cytoplasm] => ethyl propionate [extracellular]. ethyl propionate transport, encoded by JEN1.
- decanoyl-CoA [mitochondrion] => decanoyl-CoA [peroxisome]. decanoyl-CoA transport, mitochondrial (reversible), no gene assigned.
- decanoyl-CoA [peroxisome] + oxygen [peroxisome] + 15.2582 prot_pool [cytoplasm] => hydrogen peroxide [peroxisome] + trans-dec-2-enoyl-CoA [peroxisome]. acyl-CoA oxidase (decanoyl-CoA) (EC 1.3.3.6), encoded by POX1.
- AMP [peroxisome] + decanoyl-CoA [peroxisome] + diphosphate [peroxisome] + 66.1419 prot_pool [cytoplasm] => ATP [peroxisome] + coenzyme A [peroxisome] + decanoate [peroxisome]. fatty-acid--CoA ligase (decanoate) (reversible) (EC 6.2.1.3), encoded by FAA2.
- ATP [peroxisome] + coenzyme A [peroxisome] + decanoate [peroxisome] + 799.215 prot_pool [cytoplasm] => AMP [peroxisome] + decanoyl-CoA [peroxisome] + diphosphate [peroxisome]. fatty-acid--CoA ligase (decanoate) (EC 6.2.1.3), encoded by FAA2.
- decanoyl-CoA [peroxisome] + H2O [peroxisome] + 0.12567 prot_pool [cytoplasm] => coenzyme A [peroxisome] + decanoate [peroxisome] + H+ [peroxisome]. peroxisomal acyl-CoA thioesterase (EC 3.1.2.2), encoded by TES1.
- decanoate [peroxisome] + 3.95724 prot_pool [cytoplasm] => decanoate [cytoplasm]. fatty acid transport (reversible), encoded by FAT1.
- decanoate [cytoplasm] + 3.95724 prot_pool [cytoplasm] => decanoate [peroxisome]. fatty acid transport, encoded by FAT1.
- decanoate [cytoplasm] => decanoate [extracellular]. decanoate (n-C10:0) transport (reversible), no gene assigned.
- decanoate [extracellular] => decanoate [cytoplasm]. decanoate (n-C10:0) transport, no gene assigned.
- decanoyl-CoA [peroxisome] => decanoyl-CoA [mitochondrion]. decanoyl-CoA transport, mitochondrial, no gene assigned.
- ethyl decanoate [mitochondrion] => ethyl decanoate [cytoplasm]. ethyl decanoate transport, mitochondrial, no gene assigned.
- ethyl decanoate [cytoplasm] => ethyl decanoate [extracellular]. ethyl decanoate transport, no gene assigned.
- butanoyl-CoA [mitochondrion] => butanoyl-CoA [peroxisome]. butyryl-CoA transport, mitochondrial (reversible), no gene assigned.
- ethyl butanoate [mitochondrion] => ethyl butanoate [cytoplasm]. ethyl butanoate transport, mitochondrial, no gene assigned.
- ethyl butanoate [cytoplasm] => ethyl butanoate [mitochondrion]. ethyl butanoate transport, mitochondrial (reversible), no gene assigned.
- ethyl butanoate [cytoplasm] => ethyl butanoate [extracellular]. ethyl butanoate transport, no gene assigned.
- ethyl butanoate [extracellular] => ethyl butanoate [cytoplasm]. ethyl butanoate transport (reversible), no gene assigned.
- octanoyl-CoA [mitochondrion] => octanoyl-CoA [peroxisome]. octanoyl-CoA transport, mitochondrial (reversible), no gene assigned.
- octanoyl-CoA [peroxisome] => octanoyl-CoA [mitochondrion]. octanoyl-CoA transport, mitochondrial, no gene assigned.
- ethyl octanoate [mitochondrion] => ethyl octanoate [cytoplasm]. ethyl octanoate transport, mitochondrial, no gene assigned.
- ethyl octanoate [cytoplasm] => ethyl octanoate [mitochondrion]. ethyl octanoate transport, mitochondrial (reversible), no gene assigned.
- ethyl octanoate [cytoplasm] => ethyl octanoate [extracellular]. ethyl octanoate transport, no gene assigned.
- ethyl octanoate [extracellular] => ethyl octanoate [cytoplasm]. ethyl octanoate transport (reversible), no gene assigned.
- hexanoyl-CoA [mitochondrion] => hexanoyl-CoA [peroxisome]. hexanoyl-CoA transport, mitochondrial (reversible), no gene assigned.
- hexanoyl-CoA [peroxisome] => hexanoyl-CoA [mitochondrion]. hexanoyl-CoA transport, mitochondrial, no gene assigned.
- ethyl hexanoate [mitochondrion] => ethyl hexanoate [cytoplasm]. ethyl hexanoate transport, mitochondrial, no gene assigned.
- ethyl hexanoate [cytoplasm] => ethyl hexanoate [mitochondrion]. ethyl hexanoate transport, mitochondrial (reversible), no gene assigned.
- ethyl hexanoate [cytoplasm] => ethyl hexanoate [extracellular]. ethyl hexanoate transport, no gene assigned.
- ethyl hexanoate [extracellular] => ethyl hexanoate [cytoplasm]. ethyl hexanoate transport (reversible), no gene assigned.
- trans-2,cis-5-dodecadienoyl-CoA [peroxisome] + 1.35462 prot_pool [cytoplasm] => trans-3,cis-5-dodecadienoyl-CoA [peroxisome]. delta3,delta2-enoyl-CoA isomerase (trans-2,cis-5-dodecadienoyl-CoA) (EC 5.3.3.8), encoded by ECI1.
- trans-3,cis-5-dodecadienoyl-CoA [peroxisome] + 1.90312 prot_pool [cytoplasm] => trans-2,trans-4-dodecadienoyl-CoA [peroxisome]. delta(3,5)-delta(2,4)-dienoyl-CoA isomerase (trans-3,cis-5-dodecadienoyl-CoA) (EC 5.3.3.-), encoded by DCI1.
- H+ [peroxisome] + NADPH [peroxisome] + trans-2,trans-4-dodecadienoyl-CoA [peroxisome] + 0.90962 prot_pool [cytoplasm] => NADP(+) [peroxisome] + trans-dodec-3-enoyl-CoA [peroxisome]. 2,4-dienoyl-CoA reductase (trans-2,trans-4-dodecadienoyl-CoA) (EC 1.3.1.34), encoded by SPS19.
- trans-dodec-3-enoyl-CoA [peroxisome] + 1.35462 prot_pool [cytoplasm] => 4 H+ [peroxisome] + trans-dodec-2-enoyl-CoA [peroxisome]. delta3,delta2-enoyl-CoA isomerase (trans-dodec-3-enoyl-CoA) (EC 5.3.3.8), encoded by ECI1.
- H2O [peroxisome] + trans-dodec-2-enoyl-CoA [peroxisome] + 0.0706637 prot_pool [cytoplasm] => (R)-3-hydroxylauroyl-CoA [peroxisome]. 2-enoyl-CoA hydratase (3-hydroxydodecanoyl-CoA) (EC 1.1.1.n12, 4.2.1.119), encoded by FOX2.
- (R)-3-hydroxylauroyl-CoA [peroxisome] + NAD [peroxisome] + 0.0706637 prot_pool [cytoplasm] => 3-oxolauroyl-CoA [peroxisome] + H+ [peroxisome] + NADH [peroxisome]. 3-hydroxyacyl-CoA dehydrogenase (3-oxododecanoyl-CoA) (EC 1.1.1.n12, 4.2.1.119), encoded by FOX2.
- 3-oxolauroyl-CoA [peroxisome] + coenzyme A [peroxisome] + 0.839527 prot_pool [cytoplasm] => acetyl-CoA [peroxisome] + decanoyl-CoA [peroxisome]. acetyl-CoA C-acyltransferase (decanoyl-CoA) (EC 2.3.1.16), encoded by POT1.
- palmitoleoyl-CoA(4-) [cytoplasm] => palmitoleoyl-CoA(4-) [endoplasmic reticulum membrane]. palmitoleoyl-CoA transport, cytoplasm-ER membrane, no gene assigned.
- palmitoleoyl-CoA(4-) [cytoplasm] => palmitoleoyl-CoA(4-) [lipid particle]. palmitoleoyl-CoA transport, cytoplasm-lipid particle, no gene assigned.
- glycerol 3-phosphate [lipid particle] + 2 H+ [endoplasmic reticulum membrane] + palmitoleoyl-CoA(4-) [lipid particle] + 253.102 prot_pool [cytoplasm] => coenzyme A [lipid particle] + 1-acyl-sn-glycerol 3-phosphate (16:1) [lipid particle]. glycerol-3-phosphate acyltransferase (16:1), lipid particle (EC 2.3.1.15, 2.3.1.42), encoded by GPT2.
- oleoyl-CoA [lipid particle] + 1-acyl-sn-glycerol 3-phosphate (16:1) [lipid particle] + 0.765289 prot_pool [cytoplasm] => coenzyme A [lipid particle] + phosphatidate (1-16:1, 2-18:1) [lipid particle]. 1-acyl-sn-glycerol-3-phosphate acyltransferase (1-16:1, 2-18:1), lipid particle (EC 2.3.1.51, 3.1.1.3), encoded by SLC1.
- oleoyl-CoA [lipid particle] + 1-acyl-sn-glycerol 3-phosphate (16:1) [lipid particle] + 2.31972 prot_pool [cytoplasm] => coenzyme A [lipid particle] + phosphatidate (1-16:1, 2-18:1) [lipid particle]. 1-acyl-sn-glycerol-3-phosphate acyltransferase (1-16:1, 2-18:1), lipid particle (EC 2.3.1.51, 3.1.1.3), encoded by TGL4.
- oleoyl-CoA [lipid particle] + 1-acyl-sn-glycerol 3-phosphate (16:1) [lipid particle] + 1.91319 prot_pool [cytoplasm] => coenzyme A [lipid particle] + phosphatidate (1-16:1, 2-18:1) [lipid particle]. 1-acyl-sn-glycerol-3-phosphate acyltransferase (1-16:1, 2-18:1), lipid particle (EC 2.3.1.51, 3.1.1.3), encoded by TGL5.
- dihydroxyacetone phosphate [lipid particle] + 2 H+ [lipid particle] + palmitoleoyl-CoA(4-) [lipid particle] + 253.102 prot_pool [cytoplasm] => coenzyme A [lipid particle] + acylglycerone phosphate (16:1) [lipid particle]. dihydroxyacetone phosphate acyltransferase (16:1), lipid particle (EC 2.3.1.15, 2.3.1.42), encoded by GPT2.